One subsystem of PlantCoreMetabolism v1.3.0 (lisa-schoenherr/BHAC_C3_C4_model), a genome-scale metabolic model of an organism or community that the file does not name: 6 reactions.

1. BRANCHED-CHAINAMINOTRANSFERLEU-RXN:Branched-chain amino acid aminotransferase, EC 2.6.1.42
   2-KETOGLUTARATE + L-Leucine ⇌ L-Glutamate + 2K-4CH3-PENTANOATE  (mitochondrion)

2. 2KETO-4METHYL-PENTANOATE-DEHYDROG-RXN:NIL
   2K-4CH3-PENTANOATE + NAD + CO-A → ISOVALERYL-COA + CARBON-DIOXIDE + NADH  (mitochondrion)

3. BRANCHED-CHAINAMINOTRANSFERLEU-RXN:Branched-chain amino acid aminotransferase, EC 2.6.1.42
   L-Leucine + 2-KETOGLUTARATE ⇌ L-Glutamate + 2K-4CH3-PENTANOATE  (plastid)

4. METHYLCROTONYL-COA-CARBOXYLASE-RXN:Methylcrotonyl-CoA carboxylase, EC 6.4.1.4
   3-METHYL-CROTONYL-COA + H2CO3 + ATP → 0.9 H+ + Pi + TRANS-3-METHYL-GLUTACONYL-COA + ADP  (mitochondrion)

5. METHYLGLUTACONYL-COA-HYDRATASE-RXN:Methylglutaconyl-CoA hydratase, EC 4.2.1.18
   H2O + TRANS-3-METHYL-GLUTACONYL-COA → 3-HYDROXY-3-METHYL-GLUTARYL-COA  (mitochondrion)

6. HYDROXYMETHYLGLUTARYL-COA-LYASE-RXN:Hydroxymethylglutaryl-CoA lyase, EC 4.1.3.4
   3-HYDROXY-3-METHYL-GLUTARYL-COA → 3-KETOBUTYRATE + ACETYL-COA  (mitochondrion)

Subsystem: leucinedegradationI